# Cardiolipin Biosynthesis CL(12:0/i-14:0/16:0/18:0) (SMP0193556)

Organism: Homo sapiens
Category: Metabolite Pathway / Metabolic

## Description
Cardiolipin (CL) is an important component of the inner mitochondrial membrane where it constitutes about 20% of the total lipid composition. It is essential for the optimal function of numerous enzymes that are involved in mitochondrial energy metabolism (Wikipedia). Cardiolipin biosynthesis occurs mainly in the mitochondria, but there also exists an alternative synthesis route for CDP-diacylglycerol that takes place in the endoplasmic reticulum. This second route may supplement this pathway. All membrane-localized enzymes are coloured dark green in the image. First, dihydroxyacetone phosphate (or glycerone phosphate) from glycolysis is used by the cytosolic enzyme glycerol-3-phosphate dehydrogenase [NAD(+)] to synthesize sn-glycerol 3-phosphate. Second, the mitochondrial outer membrane enzyme glycerol-3-phosphate acyltransferase esterifies an acyl-group to the sn-1 position of sn-glycerol 3-phosphate to form 1-acyl-sn-glycerol 3-phosphate (lysophosphatidic acid or LPA). Third, the enzyme 1-acyl-sn-glycerol-3-phosphate acyltransferase converts LPA into phosphatidic acid (PA or 1,2-diacyl-sn-glycerol 3-phosphate) by esterifying an acyl-group to the sn-2 position of the glycerol backbone. PA is then transferred to the inner mitochondrial membrane to continue cardiolipin synthesis. Fourth, magnesium-dependent phosphatidate cytidylyltransferase catalyzes the conversion of PA into CDP-diacylglycerol. Fifth, CDP-diacylglycerol--glycerol-3-phosphate 3-phosphatidyltransferase synthesizes phosphatidylglycerophosphate (PGP). Sixth, phosphatidylglycerophosphatase and protein-tyrosine phosphatase dephosphorylates PGP to form phosphatidylglycerol (PG). Last, cardiolipin synthase catalyzes the synthesis of cardiolipin by transferring a phosphatidyl group from a second CDP-diacylglycerol to PG. It requires a divalent metal cation cofactor.

## References
PMID 16678169, PMID 21173190, PMID 22409430, PMID 16460752, PMID 24549054, PMID 7772607, PMID 14702039, PMID 17974005